Sulfur cycle - Pluralibacter gergoviae
KEGG pathway pge01320
Organism: Pluralibacter gergoviae (Prokaryotes > Bacteria > Enterobacteria > Pluralibacter)
Derived from the reference map by orthology, which does not show that the pathway is active here.
Class: Pathway map

Assimilatory sulfate reduction, sulfate => H2S (module M00176, complete in this genome)
1. Sulfate => Adenylyl sulfate. ATP + Sulfate <=> Diphosphate + Adenylyl sulfate (R00529, EC 2.7.7.4). Catalysed by sulfate adenylyltransferase subunit 1: cysN (LG71_09490); sulfate adenylyltransferase subunit 2: LG71_09485.
2. Adenylyl sulfate => 3'-Phosphoadenylyl sulfate. ATP + Adenylyl sulfate <=> ADP + 3'-Phosphoadenylyl sulfate (R00509, EC 2.7.1.25). Catalysed by adenylylsulfate kinase: LG71_09495.
3. 3'-Phosphoadenylyl sulfate => Sulfite. Thioredoxin + 3'-Phosphoadenylyl sulfate <=> Thioredoxin disulfide + Sulfite + Adenosine 3',5'-bisphosphate (R02021, EC 1.8.4.8). Catalysed by phosphoadenosine phosphosulfate reductase: LG71_09470.
4. Sulfite => Hydrogen sulfide. Hydrogen sulfide + 3 NADP+ + 3 H2O <=> Sulfite + 3 NADPH + 3 H+ (R00858, EC 1.8.1.2). Catalysed by sulfite reductase (NADPH) flavoprotein alpha-component: cysJ (LG71_09460); sulfite reductase (NADPH) hemoprotein beta-component: LG71_09465.

Further reactions
  Hydrogen sulfide => L-Cysteine. O-Acetyl-L-serine + Hydrogen sulfide <=> L-Cysteine + Acetate (R00897, EC 2.5.1.47). Catalysed by cysteine synthase: LG71_11345, LG71_23090.

Modules complete in this genome
  Cysteine biosynthesis, serine => cysteine (M00021)
  Assimilatory sulfate reduction, sulfate => H2S (M00176)
